Fatty Acid Degradation in Bacteroidales bacterium H5 (metagenomic species pangenome msp_0428)
Subsystem of Gut microbiome atlas model msp_0428, a genome-scale metabolic model of Bacteroidales bacterium H5 (metagenomic species pangenome msp_0428). It holds 9 reactions.
The model file names no subsystems; reactions are grouped by the subsystem or pathway that their identifiers have in BiGG, VMH, KEGG or MetaCyc, so a group may be only a fragment of its pathway.

1. Palmitoyl-CoA:oxygen 2-oxidoreductase, EC 1.3.3.6, 1.3.99.3, 1.3.99.13, 1.3.99.-
   FADH2 + (2E)-Hexadecenoyl-CoA => FAD + Palmitoyl-CoA  (cytosol)

2. (S)-3-Hydroxybutanoyl-CoA hydro-lyase, EC 4.2.1.17
   (S)-3-Hydroxybutyryl-CoA <=> H2O + Crotonyl-CoA  (cytosol)

3. Butanoyl-CoA:oxygen 2-oxidoreductase, EC 1.3.3.6, 1.3.99.2, 1.3.99.3, 1.3.99.-
   Crotonyl-CoA + FADH2 => FAD + Butyryl-CoA  (cytosol)

4. Octanoyl-CoA:oxygen 2-oxidoreductase, EC 1.3.3.6, 1.3.99.3, 1.3.99.13, 1.3.99.-
   FADH2 + (2E)-Octenoyl-CoA => FAD + Octanoyl-CoA  (cytosol)

5. Lauroyl-CoA:(acceptor) 2,3-oxidoreductase, EC 1.3.3.6, 1.3.99.3, 1.3.99.13, 1.3.99.-
   FADH2 + (2E)-Dodecenoyl-CoA => FAD + Lauroyl-CoA  (cytosol)

6. Tetradecanoyl-CoA:(acceptor) 2,3-oxidoreductase, EC 1.3.3.6, 1.3.99.3, 1.3.99.13, 1.3.99.-
   FADH2 + (2E)-Tetradecenoyl-CoA => FAD + Myristoyl-CoA  (cytosol)

7. Hexanoyl-CoA:(acceptor) 2,3-oxidoreductase, EC 1.3.3.6, 1.3.99.2, 1.3.99.3, 1.3.99.13, 1.3.99.-
   FADH2 + (2E)-Hexenoyl-CoA => FAD + Hexanoyl-CoA  (cytosol)

8. Decanoyl-CoA:(acceptor) 2,3-oxidoreductase, EC 1.3.3.6, 1.3.99.3, 1.3.99.13, 1.3.99.-
   FADH2 + (2E)-Decenoyl-CoA => FAD + Decanoyl-CoA  (cytosol)

9. Rubredoxin:NAD+ oxidoreductase, EC 1.18.1.1, 1.18.1.4
   NAD + Reduced rubredoxin <=> NADH + H+ + Oxidized rubredoxin  (cytosol)